One subsystem of AGORA2 Escherichia coli E22, a genome-scale metabolic model of Escherichia coli E22, version 2.01: 9 reactions and 10 genes.

1. Ferrochelatase, Cytosol
   Fe2+ + Protoporphyrin -> 2 H+ + Protoheme  (cytosol)
   Genes: ECE22_RS13410
   MetaNetX MNXR70157

2. Heme O synthase, EC 2.5.1.-
   Farnesyl diphosphate + H2O + Protoheme -> Heme O + Diphosphate  (cytosol)
   Genes: ECE22_RS18930
   MetaNetX MNXR83103

3. glutamate-1-semialdehyde aminotransferase, EC 5.4.3.8
   L-Glutamate 1-semialdehyde <-> 5-Amino-4-oxopentanoate  (cytosol)
   Genes: ECE22_RS08475
   MetaNetX MNXR2422

4. Porphobilinogen Synthase, EC 4.2.1.24
   2 5-Amino-4-oxopentanoate -> 2 H2O + H+ + Porphobilinogen  (cytosol)
   Genes: ECE22_RS18625
   Rhea 24067; KEGG R00036; MetaNetX MNXR103095

5. Hydroxymethylbilane Synthase, EC 2.5.1.61, 4.3.1.8
   H2O + 4 Porphobilinogen -> Hydroxymethylbilane + 4 Ammonium  (cytosol)
   Genes: ECE22_RS21620
   Rhea 13188; KEGG R00084; MetaNetX MNXR100658

6. Uroporphyrinogen-Iii Synthase, EC 4.2.1.75
   Hydroxymethylbilane -> H2O + Uroporphyrinogen III  (cytosol)
   Genes: ECE22_RS21625 or (WP_001275861.1 or ECE22_RS14150)
   KEGG R03165; MetaNetX MNXR105139

7. Uroporphyrinogen Decarboxylase (Uroporphyrinogen Iii), EC 4.1.1.37
   4 H+ + Uroporphyrinogen III -> 4 CO2 + Coproporphyrinogen III  (cytosol)
   Genes: ECE22_RS25480
   KEGG R03197; MetaNetX MNXR105140

8. Coproporphyrinogen Oxidase (O2 Required), EC 1.3.3.3
   Coproporphyrinogen III + 2 H+ + O2 -> 2 CO2 + 2 H2O + Protoporphyrinogen IX  (cytosol)
   Genes: ECE22_RS16255
   Rhea 18260; KEGG R03220; MetaNetX MNXR96880

9. uroporphyrinogen decarboxylase (uroporphyrinogen I), EC 4.1.1.37
   UroporphyrinogenI + 4 H+ -> 4 CO2 + Coproporphyrinogen I  (cytosol)
   Genes: ECE22_RS25480
   MetaNetX MNXR5289

Subsystem: Heme synthesis